Exchange/demand reaction in Staphylococcus aureus M0330
Subsystem of AGORA2 Staphylococcus aureus M0330, a genome-scale metabolic model of Staphylococcus aureus M0330, version 2.01. It holds 183 reactions and 112 genes.

1. Demand for ATP, Cytosolic
   ATP + H2O → ADP + H+ + phosphate  (cytosol)

2. DNA replication
   → DNA replication  (cytosol)
   Genes: SYM_RS13020 and SYM_RS16605 and SYM_RS13735 and SYM_RS15420 and SYM_RS07275 and SYM_RS15330 and SYM_RS14415 and SYM_RS13215 and SYM_RS13130 and SYM_RS09460 and unknown gene and SYM_RS16600 and (SYM_RS04235 or SYM_RS08995 or SYM_RS11295) and SYM_RS13740 and SYM_RS09420 and unknown gene and SYM_RS14740 and SYM_RS14860 and SYM_RS07300 and SYM_RS14410 and SYM_RS07280 and SYM_RS14305 and SYM_RS07295

3. Protein biosynthesis
   → Protein biosynthesis  (cytosol)
   Genes: unknown gene and SYM_RS15155 and SYM_RS04865 and SYM_RS04855 and SYM_RS09000 and SYM_RS04985 and (SYM_RS04925 or SYM_RS13650) and SYM_RS04960 and SYM_RS15550 and SYM_RS04975 and (SYM_RS0103260 or SYM_RS09625) and SYM_RS04870 and SYM_RS09820 and SYM_RS04915 and SYM_RS09810 and SYM_RS14805 and SYM_RS16575 and SYM_RS09490 and SYM_RS09815 and SYM_RS14855 and SYM_RS04825 and SYM_RS04875 and SYM_RS04895 and SYM_RS04930 and SYM_RS04910 and SYM_RS15020 and SYM_RS04350 and SYM_RS13040 and SYM_RS09770 and SYM_RS04970 and SYM_RS04940 and SYM_RS04995 and SYM_RS10150 and SYM_RS04965 and SYM_RS09845 and SYM_RS13080 and SYM_RS15080 and SYM_RS04980 and SYM_RS04950 and SYM_RS04920 and SYM_RS04900 and SYM_RS07345 and SYM_RS14215 and SYM_RS15165 and SYM_RS04945 and SYM_RS13150 and (SYM_RS17725 or SYM_RS14685 or SYM_RS13645) and SYM_RS04935 and SYM_RS13165 and SYM_RS04905 and SYM_RS07315 and unknown gene and SYM_RS12640 and SYM_RS08990 and SYM_RS15235 and SYM_RS15325 and SYM_RS15305 and SYM_RS09850 and SYM_RS09760 and SYM_RS16580 and SYM_RS15310 and SYM_RS12590 and SYM_RS15695 and SYM_RS13330 and SYM_RS07270 and SYM_RS15085 and unknown gene and SYM_RS15500 and SYM_RS09585 and SYM_RS12645 and SYM_RS13245 and SYM_RS12925 and SYM_RS16585 and SYM_RS04990 and SYM_RS04955 and SYM_RS04830 and SYM_RS11955

4. RNA transcription
   → RNA transcription  (cytosol)
   Genes: unknown gene and SYM_RS14230 and SYM_RS07265 and SYM_RS07375 and SYM_RS13160 and SYM_RS04860 and SYM_RS13295 and unknown gene and SYM_RS14735 and SYM_RS13125 and SYM_RS09830 and SYM_RS07370 and SYM_RS09835

Boundary reactions, cytosol, leaves the system: 4-Hydroxy-benzyl alcohol; 5-deoxyribose; 5-Methylthio-D-ribose; S-Adenosyl-4-methylthio-2-oxobutanoate; Hydroquinone; Sodium; Biotin; 5-Deoxyadenosine; teichuronic acid (GlcA + GalNac, 45 repeating unit).

Boundary reactions, cytosol, both ways: 4,5-dihydroxy-2,3-pentanedione; Produced biomass; Peptidoglycan polymer (n-1 subunits); Sulfur.

Boundary reactions, extracellular space, both ways: 2-Oxobutanoate; 5-Aminosalicylic Acid (Mesalamine); 7-Aminoclonazepam; Acetate; N-Acetyl-5-Aminosalicylic Acid; Acetaldehyde; N-acetyl-D-glucosamine; N-Acetylisoniazid; N-acetylneuraminate; (R)-Acetoin; Adenine; Adenosine; Adenosylcobalamin; 2-Oxoglutarate; D-alanine; L-alanine; L-alanyl-L-aspartate; L-alanyl-L-glutamine; L-alanyl-L-glutamate; L-alanylglycine; L-alanyl-L-histidine; L-alanyl-L-leucine; L-alanyl-L-threonine; 7-Amino Nitrozepam; L-arabinose; Arbutin; L-arginine; Arsenobetaine; arsenite; arsenate; L-aspartate; Biotin; benzoate; Benzamide; calcium(2+); Cob(I)alamin; Cadmium; L-cysteinylglycine; Chloramphenicol; Choline; Choline sulfate; Citrate; Chloride; Carbon dioxide; Co2+; L-Carnitine; crotonobetaine; Cu2+; L-cysteine; Cytidine; Clonazepam; 2-deoxyadenosine; Deoxycytidine; Gemcitabine; 2,2-Difluorodeoxyuridine; Deoxyguanosine; Diacetyl; Deoxyinosine; 2-deoxy-D-ribose; Deoxyuridine; Ethanol; formaldehyde; Fe2+; Fe3+; Ferrichrome; Folate; Formate; D-Fructose; L-Fucose 1-phosphate; D-Glucose 6-phosphate; D-Galactose; galactitol; D-Glucosamine; gamma-butyrobetaine; D-glucose; D-gluconate; L-glutamine; L-glutamate; Glycine; Glycyl-L-asparagine; Glycyl-L-aspartate; glycine betaine; Glycerol; Glycerol 3-phosphate; Gly-Cys; Glycyl-L-glutamine; Glycyl-L-glutamate; Glycylleucine; Glycyl-L-methionine; Glycylphenylalanine; Glycylproline; Glycyl-L-tyrosine; proton; Water; Hydrogen sulfide; Hg2+; L-histidine; L-isoleucine; Inosine; Isoniazid; potassium; D-lactate; L-lactate; Lactose; L-leucine; L-lysine; L-malate; Maltose; Maltohexaose; maltotriose; D-Mannose; D-Mannose 6-phosphate; methanol; D-Methionine; L-methionine; L-methionyl-L-alanine; L-methionine-R-sulfoxide; L-Methionine Sulfoxide; magnesium; Mn2+; D-Mannitol; Menaquinone 7; Menaquinone 8; Sodium; Nicotinate; Nicotinamide; Nitrosochloramphenicol; Ammonium; nickel; Nitrite; Nitrate; Nitrazepam, Benzalin, Neozepam; O2; Ornithine; Lead; Protoheme; hydrogenphosphate; Pimelate; (R)-Pantothenate; Diphosphate; L-proline; Putrescine; R406; R788 (Fostamatinib); D-ribose; Riboflavin; Salicin; D-glucitol; D-serine; L-serine.

Boundary reactions, extracellular space, both ways: Siroheme; sulfate; Spermidine; Succinate; Sucrose; Thiamin; Thymidine; trimethylamine; Trimethylamine N-oxide; Trehalose; uracil; Urea; Uridine; L-valine; Xanthine; Zinc.